De Novo Triacylglycerol Biosynthesis TG(16:1(9Z)/24:0/20:3(5Z,8Z,11Z)) (PW156162)

Organism: Bos taurus
Category: Metabolic
Propagated by homology from PW022160

Description:
A triglyceride (TG, triacylglycerol, TAG, or triacylglyceride) is an ester derived from glycerol and three fatty acids. Triglycerides are the main constituents of body fat in humans and other animals, as well as vegetable fat. They are also present in the blood to enable the bidirectional transference of adipose fat and blood glucose from the liver, and are a major component of human skin oils. (Wikipedia) De novo biosynthesis of triglycerides is also known as the phosphatidic acid pathway, and it is mainly associated with the liver and adipose tissue. All membrane-localized enzymes are coloured dark green in the image. First, dihydroxyacetone phosphate (or glycerone phosphate) from glycolysis is used by the cytosolic enzyme glycerol-3-phosphate dehydrogenase [NAD(+)] to synthesize sn-glycerol 3-phosphate. Second, the mitochondrial outer membrane enzyme glycerol-3-phosphate acyltransferase esterifies an acyl-group to the sn-1 position of sn-glycerol 3-phosphate to form 1-acyl-sn-glycerol 3-phosphate (lysophosphatidic acid or LPA). The next three steps are localized to the endoplasmic reticulum membrane. The enzyme 1-acyl-sn-glycerol-3-phosphate acyltransferase converts LPA into phosphatidic acid (1,2-diacyl-sn-glycerol 3-phosphate) by esterifying an acyl-group to the sn-2 position of the glycerol backbone. Next, magnesium-dependent phosphatidate phosphatase catalyzes the conversion of phosphatidic acid into diacylglycerol. Last, the enzyme diacylglycerol O-acyltransferase synthesizes triacylglycerol from diacylglycerol and a fatty acyl-CoA.

Reactions among these elements:
1. Dihydroxyacetone phosphate + NADH => Glycerol 3-phosphate + NAD; enzyme: Glycerol-3-phosphate dehydrogenase [NAD(+)], cytoplasmic (GPD1)
2. Palmitoleyl-CoA + Glycerol 3-phosphate => Coenzyme A + LysoPA(16:1(9Z)/0:0); enzyme: Glycerol-3-phosphate acyltransferase (GNPAT), glycerol-3-phosphate acyltransferase
3. LysoPA(16:1(9Z)/0:0) + Tetracosanoyl-CoA   => Coenzyme A + PA(16:1(9Z)/24:0); enzyme: 1-Acyl-sn-glycerol-3-phosphate acyltransferase (AGPAT1)
4. PA(16:1(9Z)/24:0) + Water => DG(16:1(9Z)/24:0/0:0) + Phosphate; enzyme: Phosphatidate phosphatase
5. DG(16:1(9Z)/24:0/0:0) + Meadoyl-CoA => TG(16:1(9Z)/24:0/20:3(5Z,8Z,11Z)) + Coenzyme A; enzyme: Diacylglycerol O-acyltransferase

Proteins:
Glycerol-3-phosphate dehydrogenase [NAD(+)], cytoplasmic (GPD1, Q5EA88)

Metabolites:
Coenzyme A; DG(16:1(9Z)/24:0/0:0); Dihydroxyacetone phosphate; Glycerol 3-phosphate; Hydrogen Ion; LysoPA(16:1(9Z)/0:0); Meadoyl-CoA; NAD; NADH; PA(16:1(9Z)/24:0); Palmitoleyl-CoA; Phosphate; Tetracosanoyl-CoA  ; TG(16:1(9Z)/24:0/20:3(5Z,8Z,11Z)); Water